AGORA2 Vibrio furnissii NCTC 11218: Pentose and glucuronate interconversions
Organism: Vibrio furnissii NCTC 11218
14 reactions and 21 genes.

- D-ribulose 5-phosphate(2-) <-> D-Arabinose 5-phosphate in the cytosol. arabinose-5-phosphate isomerase (EC 5.3.1.13), encoded by g.3645.peg.4326 or g.3645.peg.813.
- D-Arabitol + NAD+ <-> H+ + NADH + D-xylulose in the cytosol. D-arabitol dehydrogenase (EC 1.1.1.11), encoded by g.3645.peg.2273 or g.3645.peg.2273.
- aldehydo-D-xylose <-> D-xylulose in the cytosol. xylose isomerase (EC 5.3.1.5), encoded by g.3645.peg.2003 or g.3645.peg.2772.
- D-Altronate -> 2-Dehydro-3-deoxy-D-gluconate + H2O in the cytosol. altronate hydrolase (EC 4.2.1.7), no gene assigned.
- 2-Dehydro-3-deoxy-D-gluconate + ATP -> 2-Dehydro-3-deoxy-D-gluconate 6-phosphate + ADP + H+ in the cytosol. 2-dehydro-3-deoxygluconokinase (EC 2.7.1.178, 2.7.1.45), encoded by 903510.3.peg.2137 or 903510.3.peg.4247.
- L-arabinose <-> L-Ribulose in the cytosol. L-arabinose isomerase (EC 5.3.1.4), encoded by g.3645.peg.3182 or (g.3645.peg.2953 or g.3645.peg.3273 or g.3645.peg.4157).
- D-ribose <-> D-ribulose in the cytosol. D ribose aldose ketose isomerase, encoded by g.3645.peg.1292.
- D-glucuronate <-> D-Fructuronate in the cytosol. glucuronate isomerase (D-glucuronate) (EC 5.3.1.12), encoded by g.3645.peg.3529.
- D-Galacturonate <-> D-Tagaturonate in the cytosol. glucuronate isomerase (D-galacturonate) (EC 5.3.1.12), encoded by g.3645.peg.3529.
- D-Altronate + NAD+ <-> H+ + NADH + D-Tagaturonate in the cytosol. tagaturonate reductase (EC 1.1.1.58), encoded by g.3645.peg.3750.
- L-Ribulose 5-phosphate <-> L-Xylulose 5-phosphate in the cytosol. L-ribulose-5-phosphate 3-epimerase (EC 5.1.3.22, 5.-.-.-), encoded by 903510.3.peg.608.
- L-Ribulose 5-phosphate <-> D-xylulose 5-phosphate(2-) in the cytosol. L-ribulose-phosphate 4-epimerase (EC 5.1.3.4), encoded by g.3645.peg.3327 or g.3645.peg.2193.
- ATP + L-xylulose <-> ADP + H+ + L-Xylulose 1-phosphate in the cytosol. Rhamnulokinase (EC 2.7.1.5), encoded by g.3645.peg.3720.
- H2O + 2 NAD+ + UDPglucose <-> 3 H+ + 2 NADH + UDP-D-glucuronate in the cytosol. UDPglucoseNAD+ oxidoreductase (EC 1.1.1.22), encoded by g.3645.peg.485 or g.3645.peg.246 or g.3645.peg.174.